Cardiolipin Biosynthesis CL(20:2(11Z,14Z)/20:2(11Z,14Z)/20:5(5Z,8Z,11Z,14Z,17Z)/16:0) (SMP0712905)

Organism: Rattus norvegicus
Category: Metabolite Pathway / Metabolic
Propagated by homology from SMP

Summary
Cardiolipin (CL) is an important component of the inner mitochondrial membrane where it constitutes about 20% of the total lipid composition. It is essential for the optimal function of numerous enzymes that are involved in mitochondrial energy metabolism (Wikipedia). Cardiolipin biosynthesis occurs mainly in the mitochondria, but there also exists an alternative synthesis route for CDP-diacylglycerol that takes place in the endoplasmic reticulum. This second route may supplement this pathway. All membrane-localized enzymes are coloured dark green in the image. First, dihydroxyacetone phosphate (or glycerone phosphate) from glycolysis is used by the cytosolic enzyme glycerol-3-phosphate dehydrogenase [NAD(+)] to synthesize sn-glycerol 3-phosphate. Second, the mitochondrial outer membrane enzyme glycerol-3-phosphate acyltransferase esterifies an acyl-group to the sn-1 position of sn-glycerol 3-phosphate to form 1-acyl-sn-glycerol 3-phosphate (lysophosphatidic acid or LPA). Third, the enzyme 1-acyl-sn-glycerol-3-phosphate acyltransferase converts LPA into phosphatidic acid (PA or 1,2-diacyl-sn-glycerol 3-phosphate) by esterifying an acyl-group to the sn-2 position of the glycerol backbone. PA is then transferred to the inner mitochondrial membrane to continue cardiolipin synthesis. Fourth, magnesium-dependent phosphatidate cytidylyltransferase catalyzes the conversion of PA into CDP-diacylglycerol. Fifth, CDP-diacylglycerol--glycerol-3-phosphate 3-phosphatidyltransferase synthesizes phosphatidylglycerophosphate (PGP). Sixth, phosphatidylglycerophosphatase and protein-tyrosine phosphatase dephosphorylates PGP to form phosphatidylglycerol (PG). Last, cardiolipin synthase catalyzes the synthesis of cardiolipin by transferring a phosphatidyl group from a second CDP-diacylglycerol to PG. It requires a divalent metal cation cofactor.

References
PMID 15057822, PMID 22673903, PMID 15489334, PMID 15632090